Path2Models BMID000000141439: Phenylpropanoid biosynthesis
Organism: Rhodopseudomonas palustris (strain ATCC BAA-98 / CGA009)
10 reactions and 3 genes.
The model assigns no subsystems; reactions are grouped by the KEGG pathway of their KEGG reaction, so a group may be only a fragment of its pathway. Arrows are two-way because the pipeline did not curate directions.

1. Donor:hydrogen-peroxide oxidoreductase (MNXR15520_i), EC 1.11.1.21, 1.11.1.7
   4-hydroxycinnamyl alcohol <-> p-hydroxyphenyl lignin  (intracellular)
   Genes: RPA0429
   KEGG R04007

2. Donor:hydrogen-peroxide oxidoreductase (MNXR15083_i), EC 1.11.1.21, 1.11.1.7
   coniferol <-> guaiacyl lignin  (intracellular)
   Genes: RPA0429
   KEGG R02596

3. Sinapate:CoA ligase (AMP-forming) (MNXR14993_i), EC 6.2.1.12
   sinapate + CoA + ATP <-> diphosphate(3-) + AMP + sinapoyl-CoA(4-)  (intracellular)
   Genes: RPA4421
   KEGG R02221

4. 4-Coumarate:CoA ligase (AMP-forming) (MNXR227_i), EC 6.2.1.12
   diphosphate(3-) + AMP + 4-coumaroyl-CoA <-> CoA + ATP + trans-4-coumarate  (intracellular)
   Genes: RPA4421
   KEGG R01616

5. trans-Cinnamate:CoA ligase (AMP-forming) (MNXR15003_i), EC 6.2.1.-, 6.2.1.12
   diphosphate(3-) + AMP + (E)-cinnamoyl-CoA(4-) <-> CoA + ATP + (2E)-3-phenylprop-2-enoate  (intracellular)
   Genes: RPA4421
   KEGG R02255

6. Caffeate:CoA ligase (AMP-forming) (MNXR1041_i), EC 6.2.1.12
   diphosphate(3-) + AMP + caffeoyl-CoA <-> CoA + ATP + trans-caffeate  (intracellular)
   Genes: RPA4421
   KEGG R01943

7. Ferulate:CoA ligase (AMP-forming) (MNXR2251_i), EC 6.2.1.12, 6.2.1.34
   diphosphate(3-) + AMP + feruloyl-CoA <-> CoA + ATP + ferulate  (intracellular)
   Genes: RPA4421
   KEGG R02194

8. 4-coumarate:CoA ligase (AMP-forming) (MNXR60189_i), EC 6.2.1.12
   diphosphate(3-) + AMP + 5-hydroxy-feruloyl-CoA <-> CoA + ATP + 5-hydroxyferulate  (intracellular)
   Genes: RPA4421
   KEGG R06583

9. Donor:hydrogen-peroxide oxidoreductase (MNXR35951_i), EC 1.11.1.21, 1.11.1.7
   sinapyl alcohol <-> syringal lignin  (intracellular)
   Genes: RPA0429
   KEGG R03919

10. beta-D-Glucosyl-2-coumarinate glucohydrolase (MNXR942_i), EC 3.2.1.21
   H2O + cis-beta-D-glucosyl-2-hydroxycinnamate <-> cis-2-coumarate + D-glucopyranose  (intracellular)
   Genes: RPA1736
   KEGG R04998